One subsystem of Path2Models BMID000000141770, a genome-scale metabolic model of Thermobispora bispora (strain ATCC 19993 / DSM 43833 / CBS 139.67 / JCM 10125 / NBRC 14880 / R51): 37 reactions and 18 genes.
The model assigns no subsystems; reactions are grouped by the KEGG pathway of their KEGG reaction, so a group may be only a fragment of its pathway. Arrows are two-way because the pipeline did not curate directions.

1. R07765, EC 1.3.1.93
   H(+) + NADH(2-) + (2E)-Octadecenoyl-[acp] ⇌ Octadecanoyl-[acyl-carrier protein] + NAD(+)  (intracellular)
   Genes: Tbis_1940

2. Acyl-[acyl-carrier-protein],hydrogen-donor:oxygen oxidoreductase, EC 1.14.19.2
   Oleoyl-[acyl-carrier protein] + 2 H2O + an oxidized electron acceptor ⇌ Octadecanoyl-[acyl-carrier protein] + AH2 + dioxygen  (intracellular)
   Genes: Tbis_3156

3. Hexadecanoyl-[acyl-carrier protein]:malonyl-CoA C-acyltransferase(decarboxylating, oxoacyl- and enoyl-reducing), EC 1.3.1.9, 2.3.1.86
   H(+) + NADH(2-) + trans-Hexadec-2-enoyl-[acp] ⇌ NAD(+) + palmitoyl-[acyl-carrier protein]  (intracellular)
   Genes: Tbis_1940

4. R07762, EC 2.3.1.179, 2.3.1.199, 2.3.1.41
   CO(2) + 3-Oxostearoyl-[acp] + holo-[acyl-carrier protein] ⇌ carboxyacetyl-[acyl-carrier protein] + palmitoyl-[acyl-carrier protein]  (intracellular)
   Genes: Tbis_2372

5. Hexadecanoyl-[acyl-carrier protein:malonyl-CoA C-acyltransferase(decarboxylating, oxoacyl- and enoyl-reducing and thioester-hydrolysing), EC 1.3.1.10, 2.3.1.85
   H(+) + trans-Hexadec-2-enoyl-[acp] + NADPH ⇌ NADP(+) + palmitoyl-[acyl-carrier protein]  (intracellular)
   Genes: Tbis_1940

6. R07763, EC 1.1.1.100
   H(+) + 3-Oxostearoyl-[acp] + NADPH ⇌ 3-Hydroxyoctadecanoyl-[acp] + NADP(+)  (intracellular)
   Genes: Tbis_1017 or Tbis_1610 or Tbis_1941 or Tbis_2524 or Tbis_3519

7. (3R)-3-Hydroxypalmitoyl-[acyl-carrier-protein]:NADP+ oxidoreductase, EC 1.1.1.100, 2.3.1.85, 2.3.1.86
   H(+) + 3-oxopalmitoyl-[acyl-carrier protein] + NADPH ⇌ (3R)-3-Hydroxypalmitoyl-[acyl-carrier protein] + NADP(+)  (intracellular)
   Genes: Tbis_1017 or Tbis_1610 or Tbis_1941 or Tbis_2524 or Tbis_3519

8. (3R)-3-Hydroxytetradecanoyl-[acyl-carrier-protein]:NADP+ oxidoreductase, EC 1.1.1.100, 2.3.1.85, 2.3.1.86
   H(+) + 3-Oxotetradecanoyl-[acp] + NADPH ⇌ (3R)-3-Hydroxytetradecanoyl-[acyl-carrier protein] + NADP(+)  (intracellular)
   Genes: Tbis_1017 or Tbis_1610 or Tbis_1941 or Tbis_2524 or Tbis_3519

9. (3R)-3-Hydroxydodecanoyl-[acyl-carrier-protein]:NADP+ oxidoreductase, EC 1.1.1.100, 2.3.1.85, 2.3.1.86
   H(+) + 3-Oxododecanoyl-[acp] + NADPH ⇌ (R)-3-Hydroxydodecanoyl-[acp] + NADP(+)  (intracellular)
   Genes: Tbis_1017 or Tbis_1610 or Tbis_1941 or Tbis_2524 or Tbis_3519

10. (3R)-3-Hydroxydecanoyl-[acyl-carrier-protein]:NADP+ oxidoreductase, EC 1.1.1.100, 2.3.1.85, 2.3.1.86
   H(+) + 3-Oxodecanoyl-[acp] + NADPH ⇌ (3R)-3-Hydroxydecanoyl-[acyl-carrier protein] + NADP(+)  (intracellular)
   Genes: Tbis_1017 or Tbis_1610 or Tbis_1941 or Tbis_2524 or Tbis_3519

11. (3R)-3-Hydroxyoctanoyl-[acyl-carrier-protein]:NADP+ oxidoreductase, EC 1.1.1.100, 2.3.1.85, 2.3.1.86
   H(+) + 3-Oxooctanoyl-[acp] + NADPH ⇌ (3R)-3-Hydroxyoctanoyl-[acyl-carrier protein] + NADP(+)  (intracellular)
   Genes: Tbis_1017 or Tbis_1610 or Tbis_1941 or Tbis_2524 or Tbis_3519

12. (3R)-3-Hydroxyhexanoyl-[acyl-carrier-protein]:NADP+ oxidoreductase, EC 1.1.1.100, 2.3.1.85, 2.3.1.86
   H(+) + 3-Oxohexanoyl-[acp] + NADPH ⇌ (R)-3-Hydroxyhexanoyl-[acp] + NADP(+)  (intracellular)
   Genes: Tbis_1017 or Tbis_1610 or Tbis_1941 or Tbis_2524 or Tbis_3519

13. (3R)-3-Hydroxybutanoyl-[acyl-carrier protein]:NADP+ oxidoreductase, EC 1.1.1.100, 2.3.1.85, 2.3.1.86
   H(+) + acetoacetyl-[acyl-carrier protein] + NADPH ⇌ NADP(+) + (3R)-3-Hydroxybutanoyl-[acyl-carrier protein]  (intracellular)
   Genes: Tbis_1017 or Tbis_1610 or Tbis_1941 or Tbis_2524 or Tbis_3519

14. Tetradecanoyl-[acyl-carrier protein]:malonyl-CoA C-acyltransferase(decarboxylating, oxoacyl- and enoyl-reducing and thioester-hydrolysing), EC 1.3.1.10, 2.3.1.85
   H(+) + trans-Tetradec-2-enoyl-[acp] + NADPH ⇌ NADP(+) + myristoyl-[acyl-carrier protein]  (intracellular)
   Genes: Tbis_1940

15. Tetradecanoyl-[acyl-carrier protein]:malonyl-[acyl-carrier-protein] C-acyltransferase (decarboxylating), EC 2.3.1.179, 2.3.1.180, 2.3.1.41, 2.3.1.85, 2.3.1.86
   CO(2) + 3-oxopalmitoyl-[acyl-carrier protein] + holo-[acyl-carrier protein] ⇌ carboxyacetyl-[acyl-carrier protein] + myristoyl-[acyl-carrier protein]  (intracellular)
   Genes: Tbis_2372

16. Acyl-[acyl-carrier-protein]:malonyl-[acyl-carrier-protein] C-acyltransferase (decarboxylating), EC 2.3.1.179, 2.3.1.180, 2.3.1.41, 2.3.1.85, 2.3.1.86
   acetyl-[acyl-carrier protein] + carboxyacetyl-[acyl-carrier protein] ⇌ acetoacetyl-[acyl-carrier protein] + CO(2) + holo-[acyl-carrier protein]  (intracellular)
   Genes: Tbis_0422 or Tbis_2370 or Tbis_2372

17. acetyl-CoA:[acyl-carrier-protein] S-acetyltransferase, EC 2.3.1.179, 2.3.1.180, 2.3.1.38, 2.3.1.41, 2.3.1.85, 2.3.1.86
   CoA + acetyl-[acyl-carrier protein] ⇌ acetyl-CoA(4-) + holo-[acyl-carrier protein]  (intracellular)
   Genes: Tbis_0422 or Tbis_2370

18. dodecanoyl-[acyl-carrier-protein]:malonyl-[acyl-carrier-protein] C-acyltransferase (decarboxylating), EC 2.3.1.179, 2.3.1.180, 2.3.1.41, 2.3.1.85, 2.3.1.86
   CO(2) + 3-Oxotetradecanoyl-[acp] + holo-[acyl-carrier protein] ⇌ carboxyacetyl-[acyl-carrier protein] + a dodecanoyl-[acp]  (intracellular)
   Genes: Tbis_2372

19. Dodecanoyl-[acyl-carrier protein]:malonyl-CoA C-acyltransferase(decarboxylating, oxoacyl- and enoyl-reducing), EC 1.3.1.9, 2.3.1.86
   H(+) + NADH(2-) + trans-Dodec-2-enoyl-[acp] ⇌ a dodecanoyl-[acp] + NAD(+)  (intracellular)
   Genes: Tbis_1940

20. Dodecanoyl-[acyl-carrier protein]: malonyl-CoA C-acyltransferase(decarboxylating, oxoacyl- and enoyl-reducing and thioester-hydrolysing), EC 1.3.1.10, 2.3.1.85
   H(+) + trans-Dodec-2-enoyl-[acp] + NADPH ⇌ NADP(+) + a dodecanoyl-[acp]  (intracellular)
   Genes: Tbis_1940

21. Dodecanoyl-[acyl-carrier-protein] hydrolase, EC 3.1.2.14, 3.1.2.21
   H2O + a dodecanoyl-[acp] ⇌ H(+) + laurate + holo-[acyl-carrier protein]  (intracellular)

22. Decanoyl-[acyl-carrier protein]:malonyl-[acyl-carrier-protein] C-acyltransferase (decarboxylating), EC 2.3.1.179, 2.3.1.180, 2.3.1.41, 2.3.1.85, 2.3.1.86
   CO(2) + 3-Oxododecanoyl-[acp] + holo-[acyl-carrier protein] ⇌ decanoyl-[acyl-carrier protein] + carboxyacetyl-[acyl-carrier protein]  (intracellular)
   Genes: Tbis_2372

23. Decanoyl-[acyl-carrier protein]:malonyl-CoA C-acyltransferase(decarboxylating, oxoacyl- and enoyl-reducing), EC 1.3.1.9, 2.3.1.86
   H(+) + NADH(2-) + trans-Dec-2-enoyl-[acp] ⇌ decanoyl-[acyl-carrier protein] + NAD(+)  (intracellular)
   Genes: Tbis_1940

24. Decanoyl-[acyl-carrier protein]:malonyl-CoA C-acyltransferase(decarboxylating, oxoacyl- and enoyl-reducing and thioester-hydrolysing), EC 1.3.1.10, 2.3.1.85
   H(+) + trans-Dec-2-enoyl-[acp] + NADPH ⇌ decanoyl-[acyl-carrier protein] + NADP(+)  (intracellular)
   Genes: Tbis_1940

25. Octanoyl-[acyl-carrier protein]:malonyl-CoA C-acyltransferase(decarboxylating, oxoacyl- and enoyl-reducing and thioester-hydrolysing), EC 1.3.1.10, 2.3.1.85
   H(+) + trans-Oct-2-enoyl-[acp] + NADPH ⇌ NADP(+) + octanoyl-[acyl-carrier protein]  (intracellular)
   Genes: Tbis_1940

26. Hexanoyl-[acyl-carrier protein]:oxoacyl- and enoyl-reducing and thioester-hydrolysing), EC 1.3.1.10, 2.3.1.85
   H(+) + trans-Hex-2-enoyl-[acp] + NADPH ⇌ Hexanoyl-[acp] + NADP(+)  (intracellular)
   Genes: Tbis_1940

27. hexanoyl-[acyl-carrier protein]:malonyl-[acyl-carrier-protein] C-acyltransferase (decarboxylating), EC 2.3.1.179, 2.3.1.180, 2.3.1.41, 2.3.1.85, 2.3.1.86
   CO(2) + 3-Oxooctanoyl-[acp] + holo-[acyl-carrier protein] ⇌ carboxyacetyl-[acyl-carrier protein] + Hexanoyl-[acp]  (intracellular)
   Genes: Tbis_2372

28. Hexanoyl-[acyl-carrier protein]:malonyl-CoA C-acyltransferase(decarboxylating, oxoacyl- and enoyl-reducing), EC 1.3.1.9, 2.3.1.86
   H(+) + NADH(2-) + trans-Hex-2-enoyl-[acp] ⇌ Hexanoyl-[acp] + NAD(+)  (intracellular)
   Genes: Tbis_1940

29. Tetradecanoyl-[acyl-carrier protein]:malonyl-CoA C-acyltransferase(decarboxylating, oxoacyl- and enoyl-reducing), EC 1.3.1.9, 2.3.1.86
   H(+) + NADH(2-) + trans-Tetradec-2-enoyl-[acp] ⇌ myristoyl-[acyl-carrier protein] + NAD(+)  (intracellular)
   Genes: Tbis_1940

30. Octanoyl-[acyl-carrier protein]:malonyl-CoA C-acyltransferase(decarboxylating, oxoacyl- and enoyl-reducing), EC 1.3.1.9, 2.3.1.86
   H(+) + NADH(2-) + trans-Oct-2-enoyl-[acp] ⇌ NAD(+) + octanoyl-[acyl-carrier protein]  (intracellular)
   Genes: Tbis_1940

31. Butyryl-[acyl-carrier protein]:malonyl-CoA C-acyltransferase(decarboxylating, oxoacyl- and enoyl-reducing), EC 1.3.1.9, 2.3.1.86
   H(+) + NADH(2-) + But-2-enoyl-[acyl-carrier protein] ⇌ Butyryl-[acp] + NAD(+)  (intracellular)
   Genes: Tbis_1940

32. butyryl-[acyl-carrier protein]:malonyl-[acyl-carrier-protein] C-acyltransferase (decarboxylating), EC 2.3.1.179, 2.3.1.180, 2.3.1.41, 2.3.1.85, 2.3.1.86
   CO(2) + 3-Oxohexanoyl-[acp] + holo-[acyl-carrier protein] ⇌ carboxyacetyl-[acyl-carrier protein] + Butyryl-[acp]  (intracellular)
   Genes: Tbis_2372

33. Butyryl-[acyl-carrier protein]:malonyl-CoA C-acyltransferase(decarboxylating, oxoacyl- and enoyl-reducing and thioester-hydrolysing), EC 1.3.1.10
   H(+) + But-2-enoyl-[acyl-carrier protein] + NADPH ⇌ Butyryl-[acp] + NADP(+)  (intracellular)
   Genes: Tbis_1940

34. Octanoyl-[acyl-carrier protein]:malonyl-[acyl-carrier-protein] C-acyltransferase (decarboxylating), EC 2.3.1.179, 2.3.1.180, 2.3.1.41, 2.3.1.85, 2.3.1.86
   CO(2) + 3-Oxodecanoyl-[acp] + holo-[acyl-carrier protein] ⇌ carboxyacetyl-[acyl-carrier protein] + octanoyl-[acyl-carrier protein]  (intracellular)
   Genes: Tbis_2372

35. Malonyl-CoA:[acyl-carrier-protein] S-malonyltransferase, EC 2.3.1.0, 2.3.1.39, 2.3.1.85, 2.3.1.86
   CoA + carboxyacetyl-[acyl-carrier protein] ⇌ malonyl-CoA(5-) + holo-[acyl-carrier protein]  (intracellular)
   Genes: Tbis_2369

36. Acetyl-CoA:carbon-dioxide ligase (ADP-forming), EC 6.4.1.2
   H(+) + malonyl-CoA(5-) + ADP + phosphate ⇌ acetyl-CoA(4-) + ATP + bicarbonate  (intracellular)
   Genes: Tbis_2222 or Tbis_0691 or Tbis_2153

37. Palmitate:CoA ligase (AMP-forming), EC 6.2.1.12, 6.2.1.3
   diphosphate(3-) + AMP + palmitoyl-CoA ⇌ palmitate + CoA + ATP  (intracellular)
   Genes: Tbis_1305 or Tbis_1953 or Tbis_2432 or Tbis_2867

Genes: Tbis_1940, Tbis_2372, Tbis_1017, Tbis_1610, Tbis_1941, Tbis_2524, Tbis_3519, Tbis_0422, Tbis_2370, Tbis_2369, Tbis_1305, Tbis_1953, Tbis_2432, Tbis_2867, Tbis_2222, Tbis_0691, Tbis_2153, Tbis_3156

Subsystem: Fatty acid biosynthesis